Branched-Chain Amino Acid Biosynthesis in Staphylococcus aureus subsp. aureus Mu3
Subsystem of Staphylococcus_aureus_subsp._aureus_Mu3_SEED_model (yw595/SEED), a genome-scale metabolic model of Staphylococcus aureus subsp. aureus Mu3. It holds 13 reactions and 10 genes.

- L-Threonine → NH3 + 2-Oxobutyrate in the cytosol. L-threonine ammonia-lyase (EC 4.3.1.19), encoded by peg.1899.
- 2-Oxobutyrate + 2-Hydroxyethyl-ThPP ⇌ TPP + 2-Aceto-2-hydroxybutanoate in the cytosol. (S)-2-Aceto-2-hydroxybutanoate pyruvate-lyase (carboxylating) (EC 2.2.1.6), encoded by peg.1892 and peg.1892 and peg.1893.
- TPP + ALCTT ⇌ Pyruvate + 2-Hydroxyethyl-ThPP in the cytosol. 2-Acetolactate pyruvate-lyase (carboxylating) (EC 2.2.1.6), encoded by peg.1892 and peg.1892 and peg.1893.
- 2-Aceto-2-hydroxybutanoate ⇌ (R)-3-Hydroxy-3-methyl-2-oxopentanoate in the cytosol. (S)-2-Aceto-2-hydroxybutanoate:NADP+ oxidoreductase (isomerizing) (EC 1.1.1.86), encoded by peg.1894.
- NADP + 2,3-Dihydroxy-3-methylvalerate ⇌ NADPH + H+ + (R)-3-Hydroxy-3-methyl-2-oxopentanoate in the cytosol. (R)-2,3-Dihydroxy-3-methylpentanoate:NADP+ oxidoreductase (EC 1.1.1.86), encoded by peg.1894.
- NADP + 2,3-Dihydroxy-isovalerate ⇌ NADPH + H+ + 2-Oxo-3-hydroxyisovalerate in the cytosol. (R)-2,3-Dihydroxy-3-methylbutanoate:NADP+ oxidoreductase (EC 1.1.1.86), encoded by peg.1894.
- ALCTT ⇌ 2-Oxo-3-hydroxyisovalerate in the cytosol. 2-Acetolactate methylmutase (EC 5.4.99.3), encoded by peg.1894.
- 2,3-Dihydroxy-isovalerate → H2O + 3-Methyl-2-oxobutanoate in the cytosol. 2,3-Dihydroxy-3-methylbutanoate hydro-lyase (EC 4.2.1.9), encoded by peg.1891.
- H2O + Acetyl-CoA + 3-Methyl-2-oxobutanoate → CoA + H+ + 2-Isopropylmalate in the cytosol. 3-Carboxy-3-hydroxy-4-methylpentanoate 3-methyl-2-oxobutanoate-lyase (EC 4.1.3.12), encoded by (peg.1895) or (peg.896).
- 2-Isopropylmalate ⇌ H2O + 2-Isopropylmaleate in the cytosol. 2-Isopropylmalate hydro-lyase (EC 4.2.1.33), encoded by peg.1897.
- 3-Isopropylmalate ⇌ H2O + 2-Isopropylmaleate in the cytosol. 3-Isopropylmalate hydro-lyase (EC 4.2.1.33), encoded by peg.1897 and peg.1898 and peg.1897.
- 2,3-Dihydroxy-3-methylvalerate → H2O + 3MOP in the cytosol. (R)-2,3-Dihydroxy-3-methylpentanoate hydro-lyase (EC 4.2.1.9), encoded by peg.1891.
- NAD + 3-Isopropylmalate ⇌ NADH + H+ + 2-isopropyl-3-oxosuccinate in the cytosol. 3-Isopropylmalate:NAD+ oxidoreductase (EC 1.1.1.85), encoded by peg.1896.

Genes: peg.1897, peg.1895, peg.896, peg.1894, peg.1899, peg.1891, peg.1892, peg.1893, peg.1896, peg.1898